AGORA2 Mycobacterium abscessus 4S 0303: Glycerophospholipid metabolism
Organism: Mycobacterium abscessus 4S 0303
144 reactions and 27 genes.
Reactions are grouped by the subsystem they have in other AGORA2 strains.

reaction | equation | compartment | EC | gene rule | PMID
1-tetradecanoyl-sn-glycerol 3-phosphate O-acyltransferase (n-C12:0) | 1-acyl-sn-glycerol 3-phosphate(2-) + Dodecanoyl-ACP (n-C12:0ACP) -> acyl carrier protein + 1,2-didodecanoyl-sn-glycerol 3-phosphate | cytoplasm | 2.3.1.51 | HJ81_RS08165 or HJ81_RS12620 or HJ81_RS18365 or HJ81_RS21410 or HJ81_RS21415 | -
2-methylbutanoyl-CoA[acyl-carrier-protein] transferase | 2-methylbutanoyl-CoA(4-) + acyl carrier protein <-> 2-methylbutanoyl-ACP,2-methylbutyryl-ACP + Coenzyme A | cytoplasm | 2.3.1.180 | HJ81_RS09265 or HJ81_RS22135 or HJ81_RS18735 or HJ81_RS19175 or HJ81_RS22140 or HJ81_RS13100 or HJ81_RS18615 | -
14-methyl-hexa-decanoyl-ACP[acyl-carrier-protein] transferase | 14-methyl-hexa-decanoyl-ACP + Coenzyme A <-> acyl carrier protein + fa12coa,Anteiso-C17:0 CoA Anteisoheptadecanoyl-CoA | cytoplasm | 2.3.1.180 | HJ81_RS19175 or HJ81_RS18735 or HJ81_RS09265 or HJ81_RS22135 or HJ81_RS18615 or HJ81_RS22140 or HJ81_RS13100 | -
12-methyl-tetra-decanoyl-ACP[acyl-carrier-protein] transferase | 12-methyl-tetra-decanoyl-ACP + Coenzyme A <-> acyl carrier protein + fa4coa,Anteiso-C15:0 CoA Anteisopentadecanoyl-CoA | cytoplasm | 2.3.1.180 | HJ81_RS22135 or HJ81_RS09265 or HJ81_RS18735 or HJ81_RS19175 or HJ81_RS13100 or HJ81_RS22140 or HJ81_RS18615 | -
2-methylpropionyl-CoA[acyl-carrier-protein] transferase | acyl carrier protein + isobutyryl-CoA(4-) <-> 2-methylpropionyl-ACP,isobutyryl-ACP + Coenzyme A | cytoplasm | 2.3.1.180 | HJ81_RS18615 or HJ81_RS13100 or HJ81_RS22140 or HJ81_RS18735 or HJ81_RS19175 or HJ81_RS22135 or HJ81_RS09265 | -
14-methyl-pentadecanoyl-ACP[acyl-carrier-protein] transferase | 14-methyl-pentadecanoyl-ACP + Coenzyme A <-> acyl carrier protein + fa6coa,Iso-C16:0 CoA Isohexadecanoyl-CoA | cytoplasm | 2.3.1.180 | HJ81_RS22135 or HJ81_RS09265 or HJ81_RS18735 or HJ81_RS19175 or HJ81_RS13100 or HJ81_RS22140 or HJ81_RS18615 | -
15-methyl-hexa-decanoyl-ACP[acyl-carrier-protein] transferase | 15-methyl-hexa-decanoyl-ACP + Coenzyme A <-> acyl carrier protein + fa11coa, Iso-C17:0 CoA Isoheptadecanoyl-CoA | cytoplasm | 2.3.1.180 | HJ81_RS09265 or HJ81_RS22135 or HJ81_RS19175 or HJ81_RS18735 or HJ81_RS22140 or HJ81_RS13100 or HJ81_RS18615 | -
13-methyl-tetra-decanoyl-ACP[acyl-carrier-protein] transferase | 13-methyl-tetra-decanoyl-ACP + Coenzyme A <-> acyl carrier protein + fa3coa,Iso-C15:0 CoA Isopentadecanoyl-CoA | cytoplasm | 2.3.1.180 | HJ81_RS13100 or HJ81_RS22140 or HJ81_RS18615 or HJ81_RS22135 or HJ81_RS09265 or HJ81_RS18735 or HJ81_RS19175 | -
12-methyl-tridecanoyl-ACP[acyl-carrier-protein] transferase | 12-methyl-tridecanoyl-ACP + Coenzyme A <-> acyl carrier protein + fa1coa,Iso-C14:0 CoA Isotetradecanoyl-CoA | cytoplasm | 2.3.1.180 | HJ81_RS18735 or HJ81_RS19175 or HJ81_RS09265 or HJ81_RS22135 or HJ81_RS18615 or HJ81_RS22140 or HJ81_RS13100 | -
3-methylbutanoyl-CoA[acyl-carrier-protein] transferase | acyl carrier protein + Isovaleryl-CoA <-> 3-methylbutanoyl-ACP,isovaleryl-ACP + Coenzyme A | cytoplasm | 2.3.1.180 | HJ81_RS22135 or HJ81_RS09265 or HJ81_RS18735 or HJ81_RS19175 or HJ81_RS13100 or HJ81_RS22140 or HJ81_RS18615 | -
hexadecanoyl-ACP[acyl-carrier-protein] transferase | Coenzyme A + Palmitoyl-ACP (n-C16:0ACP) <-> acyl carrier protein + Palmitoyl-CoA (n-C16:0CoA) | cytoplasm | 2.3.1.180 | HJ81_RS19175 or HJ81_RS18735 or HJ81_RS09265 or HJ81_RS22135 or HJ81_RS18615 or HJ81_RS22140 or HJ81_RS13100 | -
stearyl-ACP[acyl-carrier-protein] transferase | Coenzyme A + Octadecanoyl-ACP (n-C18:0ACP) <-> acyl carrier protein + Stearoyl-CoA (n-C18:0CoA) | cytoplasm | 2.3.1.180 | HJ81_RS22135 or HJ81_RS09265 or HJ81_RS19175 or HJ81_RS18735 or HJ81_RS13100 or HJ81_RS22140 or HJ81_RS18615 | -
tetradecanoyl-ACP[acyl-carrier-protein] transferase | Coenzyme A + Myristoyl-ACP (n-C14:0ACP) <-> acyl carrier protein + Tetradecanoyl-CoA (n-C14:0CoA) | cytoplasm | 2.3.1.180 | HJ81_RS13100 or HJ81_RS22140 or HJ81_RS18615 or HJ81_RS22135 or HJ81_RS09265 or HJ81_RS18735 or HJ81_RS19175 | -
myristoyl-1-acylglycerol-3-phosphate O-acyltransferase | 1-tetradecanoyl-sn-glycerol 3-phosphate + Tetradecanoyl-CoA (n-C14:0CoA) -> Coenzyme A + 1,2-ditetradecanoyl-sn-glycerol 3-phosphate | cytoplasm | 2.3.1.51 | HJ81_RS08165 or HJ81_RS12620 or HJ81_RS18365 or HJ81_RS21410 or HJ81_RS21415 | -
CDP-diacylglycerol synthetase (n-C14:0) | CTP + proton + 1,2-ditetradecanoyl-sn-glycerol 3-phosphate -> CDP-1,2-ditetradecanoylglycerol + Diphosphate | cytoplasm | 2.7.7.41 | HJ81_RS09075 | -
Phosphatidylglycerol synthase (n-C14:0) | CDP-1,2-ditetradecanoylglycerol + Glycerol 3-phosphate -> CMP + proton + Phosphatidylglycerophosphate (ditetradecanoyl, n-C14:0) | cytoplasm | 2.7.8.5 | HJ81_RS09645 or HJ81_RS10460 or HJ81_RS22815 | -
Phosphatidylserine syntase (n-C14:0) | CDP-1,2-ditetradecanoylglycerol + L-serine -> CMP + proton + phosphatidylserine (ditetradecanoyl, n-C14:0) | cytoplasm | 2.7.8.8 | HJ81_RS19390 | -
Phosphatidylserine decarboxylase (n-C14:0) | proton + phosphatidylserine (ditetradecanoyl, n-C14:0) -> Carbon dioxide + phosphatidylethanolamine (ditetradecanoyl, n-C14:0) | cytoplasm | 4.1.1.65 | HJ81_RS19385 | -
stearoyl-1-acylglycerol-3-phosphate O-acyltransferase | 1-octadecanoyl-sn-glycerol 3-phosphate + Stearoyl-CoA (n-C18:0CoA) -> Coenzyme A + 1,2-dioctadecanoyl-sn-glycerol 3-phosphate | cytoplasm | 2.3.1.51 | HJ81_RS12620 or HJ81_RS18365 or HJ81_RS08165 or HJ81_RS21415 or HJ81_RS21410 | -
CDP-diacylglycerol synthetase (n-C18:0) | CTP + proton + 1,2-dioctadecanoyl-sn-glycerol 3-phosphate -> CDP-1,2-dioctadecanoylglycerol + Diphosphate | cytoplasm | 2.7.7.41 | HJ81_RS09075 | -
Phosphatidylglycerol synthase (n-C18:0) | CDP-1,2-dioctadecanoylglycerol + Glycerol 3-phosphate -> CMP + proton + Phosphatidylglycerophosphate (dioctadecanoyl, n-C18:0) | cytoplasm | 2.7.8.5 | HJ81_RS09645 or HJ81_RS10460 or HJ81_RS22815 | -
phosphatidylglycerol phosphate phosphatase (n-C18:0) | Water + Phosphatidylglycerophosphate (dioctadecanoyl, n-C18:0) -> Phosphatidylglycerol (dioctadecanoyl, n-C18:0) + hydrogenphosphate | cytoplasm | 3.1.3.27 | - | -
stearoyl-cardiolipin synthase | 2 Phosphatidylglycerol (dioctadecanoyl, n-C18:0) <-> cardiolipin (tetraoctadecanoyl, n-C18:0) + Glycerol | cytoplasm | 2.7.8.- | - | -
anteisoheptadecanoyl-cardiolipin synthase | 2 Phosphatidylglycerol (14-methyl-hexadecanoyl, anteiso-C17) <-> cardiolipin (14-methyl-hexadecanoyl, anteiso-C17) + Glycerol | cytoplasm | 2.7.8.- | - | -
isoheptadecanoyl-cardiolipin synthase | 2 Phosphatidylglycerol (15-methyl-hexadecanoyl, iso-C17) <-> cardiolipin (15-methyl-hexadecanoyl, iso-C17) + Glycerol | cytoplasm | 2.7.8.- | - | -
Glycerol Kinase | ATP + Glycerol -> ADP + Glycerol 3-phosphate + proton | cytoplasm | 2.7.1.30 | HJ81_RS20490 | -
anteisoheptadecanoyl-glycerol-3-phosphate O-acyltransferase | fa12coa,Anteiso-C17:0 CoA Anteisoheptadecanoyl-CoA + Glycerol 3-phosphate -> 1-anteisoheptadecanoyl-sn-glycerol 3-phosphate (14-methyl-hexadecanoyl, anteiso-C17) + Coenzyme A | cytoplasm | 2.3.1.15 | - | -
anteisoheptadecanoyl-1-acylglycerol-3-phosphate O-acyltransferase | 1-anteisoheptadecanoyl-sn-glycerol 3-phosphate (14-methyl-hexadecanoyl, anteiso-C17) + fa12coa,Anteiso-C17:0 CoA Anteisoheptadecanoyl-CoA -> Coenzyme A + 1,2-dianteisoheptadecanoyl-sn-glycerol 3-phosphate (14-methyl-hexadecanoyl, anteiso-C17) | cytoplasm | 2.3.1.51 | HJ81_RS21410 or HJ81_RS21415 or HJ81_RS08165 or HJ81_RS12620 or HJ81_RS18365 | -
anteisoheptadecanoyl-phosphatidate cytidylyltransferase | CTP + proton + 1,2-dianteisoheptadecanoyl-sn-glycerol 3-phosphate (14-methyl-hexadecanoyl, anteiso-C17) -> CDP-1,2-dianteisoheptadecanoylglycerol (14-methyl-hexadecanoyl, anteiso-C17) + Diphosphate | cytoplasm | 2.7.7.41 | HJ81_RS09075 | -
anteisoheptadecanoyl-CDPdiacylglycerolsn-glycerol-3-phosphate 3-phosphatidyltransferase | CDP-1,2-dianteisoheptadecanoylglycerol (14-methyl-hexadecanoyl, anteiso-C17) + Glycerol 3-phosphate -> CMP + proton + Phosphatidylglycerophosphate (14-methyl-hexadecanoyl, anteiso-C17) | cytoplasm | 2.7.8.5 | HJ81_RS09645 or HJ81_RS10460 or HJ81_RS22815 | -
anteisoheptadecanoyl-Phosphatidylglycerophosphate phosphohydrolase | Water + Phosphatidylglycerophosphate (14-methyl-hexadecanoyl, anteiso-C17) -> Phosphatidylglycerol (14-methyl-hexadecanoyl, anteiso-C17) + hydrogenphosphate | cytoplasm | 3.1.3.27 | - | -
anteisoheptadecanoyl-CDPdiacylglycerol-serine O-phosphatidyltransferase | CDP-1,2-dianteisoheptadecanoylglycerol (14-methyl-hexadecanoyl, anteiso-C17) + L-serine -> CMP + proton + Phosphatidylserine (14-methyl-hexadecanoyl, anteiso-C17) | cytoplasm | 2.7.8.8 | HJ81_RS19390 | -
anteisoheptadecanoyl-phosphatidylserine decarboxylase | proton + Phosphatidylserine (14-methyl-hexadecanoyl, anteiso-C17) -> Carbon dioxide + Phosphatidylethanolamine (14-methyl-hexadecanoyl, anteiso-C17) | cytoplasm | 4.1.1.65 | HJ81_RS19385 | -
anteisoheptadecanoyl-phosphatidic acid phosphatase | Water + 1,2-dianteisoheptadecanoyl-sn-glycerol 3-phosphate (14-methyl-hexadecanoyl, anteiso-C17) -> 1,2-Dianteisoheptadecanoyl-sn-glycerol + hydrogenphosphate | cytoplasm | 3.1.3.4 | - | -
anteisoheptadecanoyl-UDP-glucosyltransferase (monoglucosyl) | 1,2-Dianteisoheptadecanoyl-sn-glycerol + UDPglucose <-> proton + Monoglucosyl-1,2 dianteisoheptadecanoylglycerol + UDP | cytoplasm | - | - | -
anteisoheptadecanoyl-UDP-glucosyltransferase (diglucosyl) | Monoglucosyl-1,2 dianteisoheptadecanoylglycerol + UDPglucose <-> Diglucosyl-1,2 dianteisoheptadecanoylglycerol + proton + UDP | cytoplasm | - | - | -
isoheptadecanoyl-glycerol-3-phosphate O-acyltransferase | Glycerol 3-phosphate + fa11coa, Iso-C17:0 CoA Isoheptadecanoyl-CoA -> 1-isoheptadecanoyl-sn-glycerol 3-phosphate (15-methyl-hexadecanoyl, iso-C17) + Coenzyme A | cytoplasm | 2.3.1.15 | - | -
isoheptadecanoyl-1-acylglycerol-3-phosphate O-acyltransferase | 1-isoheptadecanoyl-sn-glycerol 3-phosphate (15-methyl-hexadecanoyl, iso-C17) + fa11coa, Iso-C17:0 CoA Isoheptadecanoyl-CoA -> Coenzyme A + 1,2-diisoheptadecanoyl-sn-glycerol 3-phosphate (15-methyl-hexadecanoyl, iso-C17) | cytoplasm | 2.3.1.51 | HJ81_RS21415 or HJ81_RS21410 or HJ81_RS18365 or HJ81_RS12620 or HJ81_RS08165 | -
isoheptadecanoyl-phosphatidate cytidylyltransferase | CTP + proton + 1,2-diisoheptadecanoyl-sn-glycerol 3-phosphate (15-methyl-hexadecanoyl, iso-C17) -> CDP-1,2-diisoheptadecanoylglycerol (15-methyl-hexadecanoyl, iso-C17) + Diphosphate | cytoplasm | 2.7.7.41 | HJ81_RS09075 | -
isoheptadecanoyl-CDPdiacylglycerolsn-glycerol-3-phosphate 3-phosphatidyltransferase | CDP-1,2-diisoheptadecanoylglycerol (15-methyl-hexadecanoyl, iso-C17) + Glycerol 3-phosphate -> CMP + proton + Phosphatidylglycerophosphate (15-methyl-hexadecanoyl, iso-C17) | cytoplasm | 2.7.8.5 | HJ81_RS09645 or HJ81_RS10460 or HJ81_RS22815 | -
isoheptadecanoyl-Phosphatidylglycerophosphate phosphohydrolase | Water + Phosphatidylglycerophosphate (15-methyl-hexadecanoyl, iso-C17) -> Phosphatidylglycerol (15-methyl-hexadecanoyl, iso-C17) + hydrogenphosphate | cytoplasm | 3.1.3.27 | - | -
isoheptadecanoyl-CDPdiacylglycerol-serine O-phosphatidyltransferase | CDP-1,2-diisoheptadecanoylglycerol (15-methyl-hexadecanoyl, iso-C17) + L-serine -> CMP + proton + Phosphatidylserine (15-methyl-hexadecanoyl, iso-C17) | cytoplasm | 2.7.8.8 | HJ81_RS19390 | -
isoheptadecanoyl-phosphatidylserine decarboxylase | proton + Phosphatidylserine (15-methyl-hexadecanoyl, iso-C17) -> Carbon dioxide + Phosphatidylethanolamine (15-methyl-hexadecanoyl, iso-C17) | cytoplasm | 4.1.1.65 | HJ81_RS19385 | -
isoheptadecanoyl-phosphatidic acid phosphatase | Water + 1,2-diisoheptadecanoyl-sn-glycerol 3-phosphate (15-methyl-hexadecanoyl, iso-C17) -> 1,2-Diisoheptadecanoyl-sn-glycerol + hydrogenphosphate | cytoplasm | 3.1.3.4 | - | -
glycerol-3-phosphate cytidylyltransferase | CTP + Glycerol 3-phosphate + proton -> CDPglycerol + Diphosphate | cytoplasm | 2.7.7.39 | - | -
Glycerol-3-Phosphate Dehydrogenase (NAD) | Glycerol 3-phosphate + Nicotinamide adenine dinucleotide <-> Dihydroxyacetone phosphate + proton + Nicotinamide adenine dinucleotide - reduced | cytoplasm | 1.1.1.94 | HJ81_RS05170 or HJ81_RS08515 | -
Alkaline Phosphatase | Dihydroxyacetone phosphate + Water -> glycerone + hydrogenphosphate | cytoplasm | 3.1.3.1 | HJ81_RS21805 | -
glycerol-3-phosphate dehydrogenase (NADP) | Glycerol 3-phosphate + Nicotinamide adenine dinucleotide phosphate -> Dihydroxyacetone phosphate + proton + Nicotinamide adenine dinucleotide phosphate - reduced | cytoplasm | 1.1.1.94 | HJ81_RS08515 or HJ81_RS05170 | -
Phosphatidylglycerol synthase (n-C12:0) | CDP-1,2-didodecanoylglycerol + Glycerol 3-phosphate -> CMP + proton + Phosphatidylglycerophosphate (didodecanoyl, n-C12:0) | cytoplasm | 2.7.8.5 | HJ81_RS09645 or HJ81_RS22815 or HJ81_RS10460 | -
Phosphatidylglycerol synthase (n-C14:1) | CDP-1,2-ditetradec-7-enoylglycerol + Glycerol 3-phosphate -> CMP + proton + Phosphatidylglycerophosphate (ditetradec-7-enoyl, n-C14:1) | cytoplasm | 2.7.8.5 | HJ81_RS22815 or HJ81_RS10460 or HJ81_RS09645 | -
Phosphatidylglycerol synthase (n-C16:0) | CDP-1,2-dihexadecanoylglycerol + Glycerol 3-phosphate -> CMP + proton + Phosphatidylglycerophosphate (dihexadecanoyl, n-C16:0) | cytoplasm | 2.7.8.5 | HJ81_RS10460 or HJ81_RS22815 or HJ81_RS09645 | -
Phosphatidylglycerol synthase (n-C16:1) | CDP-1,2-dihexadec-9-enoylglycerol + Glycerol 3-phosphate -> CMP + proton + Phosphatidylglycerophosphate (dihexadec-9-enoyl, n-C16:1) | cytoplasm | 2.7.8.5 | HJ81_RS10460 or HJ81_RS22815 or HJ81_RS09645 | -
Phosphatidylglycerol synthase (n-C18:1) | CDP-1,2-dioctadec-11-enoylglycerol + Glycerol 3-phosphate -> CMP + proton + Phosphatidylglycerophosphate (dioctadec-11-enoyl, n-C18:1) | cytoplasm | 2.7.8.5 | HJ81_RS09645 or HJ81_RS22815 or HJ81_RS10460 | -
anteisopentadecanoyl-CDPdiacylglycerolsn-glycerol-3-phosphate 3-phosphatidyltransferase | CDP-1,2-dianteisopentadecanoylglycerol (12-methyl-tetradecanoyl, anteiso-C15) + Glycerol 3-phosphate -> CMP + proton + Phosphatidylglycerophosphate (12-methyl-tetradecanoyl, anteiso-C15) | cytoplasm | 2.7.8.5 | HJ81_RS09645 or HJ81_RS10460 or HJ81_RS22815 | -
isotetradecanoyl-CDPdiacylglycerolsn-glycerol-3-phosphate 3-phosphatidyltransferase | CDP-1,2-diisotetradecanoylglycerol (12-methyl-tridecanoyl, iso-C14) + Glycerol 3-phosphate -> CMP + proton + Phosphatidylglycerophosphate (12-methyltridecanoyl, iso-C14) | cytoplasm | 2.7.8.5 | HJ81_RS09645 or HJ81_RS22815 or HJ81_RS10460 | -
isopentadecanoyl-CDPdiacylglycerolsn-glycerol-3-phosphate 3-phosphatidyltransferase | CDP-1,2-diisopentadecanoylglycerol (13-methyl-tetradecanoyl, iso-C15) + Glycerol 3-phosphate -> CMP + proton + Phosphatidylglycerophosphate (13-methyltetradecanoyl, iso-C15) | cytoplasm | 2.7.8.5 | HJ81_RS09645 or HJ81_RS22815 or HJ81_RS10460 | -
isohexadecanoyl-CDPdiacylglycerolsn-glycerol-3-phosphate 3-phosphatidyltransferase | CDP-1,2-diisohexadecanoylglycerol (14-methyl-pentadecanoyl, iso-C16) + Glycerol 3-phosphate -> CMP + proton + Phosphatidylglycerophosphate (14-methylpentadecanoyl, iso-C16) | cytoplasm | 2.7.8.5 | HJ81_RS22815 or HJ81_RS10460 or HJ81_RS09645 | -
Phosphatidylserine syntase (n-C18:0) | CDP-1,2-dioctadecanoylglycerol + L-serine -> CMP + proton + phosphatidylserine (dioctadecanoyl, n-C18:0) | cytoplasm | 2.7.8.8 | HJ81_RS19390 | -
Phosphatidylserine decarboxylase (n-C18:0) | proton + phosphatidylserine (dioctadecanoyl, n-C18:0) -> Carbon dioxide + phosphatidylethanolamine (dioctadecanoyl, n-C18:0) | cytoplasm | 4.1.1.65 | HJ81_RS19385 | -
palmitoyl-1-acylglycerol-3-phosphate O-acyltransferase | 1-hexadecanoyl-sn-glycerol 3-phosphate + Palmitoyl-CoA (n-C16:0CoA) -> Coenzyme A + 1,2-dihexadecanoyl-sn-glycerol 3-phosphate | cytoplasm | 2.3.1.51 | HJ81_RS21410 or HJ81_RS21415 or HJ81_RS08165 or HJ81_RS12620 or HJ81_RS18365 | -
CDP-diacylglycerol synthetase (n-C16:0) | CTP + proton + 1,2-dihexadecanoyl-sn-glycerol 3-phosphate -> CDP-1,2-dihexadecanoylglycerol + Diphosphate | cytoplasm | 2.7.7.41 | HJ81_RS09075 | -
Phosphatidylserine syntase (n-C16:0) | CDP-1,2-dihexadecanoylglycerol + L-serine -> CMP + proton + phosphatidylserine (dihexadecanoyl, n-C16:0) | cytoplasm | 2.7.8.8 | HJ81_RS19390 | -
Phosphatidylserine decarboxylase (n-C16:0) | proton + phosphatidylserine (dihexadecanoyl, n-C16:0) -> Carbon dioxide + phosphatidylethanolamine (dihexadecanoyl, n-C16:0) | cytoplasm | 4.1.1.65 | HJ81_RS19385 | -
isotetradecanoyl-1-acylglycerol-3-phosphate O-acyltransferase | 1-isotetradecanoyl-sn-glycerol 3-phosphate (12-methyl-tridecanoyl, iso-C14) + fa1coa,Iso-C14:0 CoA Isotetradecanoyl-CoA -> Coenzyme A + proton + 1,2-diisotetradecanoyl-sn-glycerol 3-phosphate (12-methyl-tridecanoyl, iso-C14) | cytoplasm | 2.3.1.51 | HJ81_RS12620 or HJ81_RS18365 or HJ81_RS08165 or HJ81_RS21410 or HJ81_RS21415 | -
isotetradecanoyl-phosphatidate cytidylyltransferase | CTP + proton + 1,2-diisotetradecanoyl-sn-glycerol 3-phosphate (12-methyl-tridecanoyl, iso-C14) -> CDP-1,2-diisotetradecanoylglycerol (12-methyl-tridecanoyl, iso-C14) + Diphosphate | cytoplasm | 2.7.7.41 | HJ81_RS09075 | -
isotetradecanoyl-CDPdiacylglycerol-serine O-phosphatidyltransferase | CDP-1,2-diisotetradecanoylglycerol (12-methyl-tridecanoyl, iso-C14) + L-serine -> CMP + proton + Phosphatidylserine (12-methyl-tridecanoyl, iso-C14) | cytoplasm | 2.7.8.8 | HJ81_RS19390 | -
isotetradecanoyl-phosphatidylserine decarboxylase | proton + Phosphatidylserine (12-methyl-tridecanoyl, iso-C14) -> Carbon dioxide + Phosphatidylethanolamine (12-methyl-tridecanoyl, iso-C14) | cytoplasm | 4.1.1.65 | HJ81_RS19385 | -
isopentadecanoyl-1-acylglycerol-3-phosphate O-acyltransferase | 1-isopentadecanoyl-sn-glycerol 3-phosphate (13-methyl-tetradecanoyl, iso-C15) + fa3coa,Iso-C15:0 CoA Isopentadecanoyl-CoA -> Coenzyme A + proton + 1,2-diisopentadecanoyl-sn-glycerol 3-phosphate (13-methyl-tetradecanoyl, iso-C15) | cytoplasm | 2.3.1.51 | HJ81_RS21410 or HJ81_RS21415 or HJ81_RS08165 or HJ81_RS12620 or HJ81_RS18365 | -
isopentadecanoyl-phosphatidate cytidylyltransferase | CTP + proton + 1,2-diisopentadecanoyl-sn-glycerol 3-phosphate (13-methyl-tetradecanoyl, iso-C15) -> CDP-1,2-diisopentadecanoylglycerol (13-methyl-tetradecanoyl, iso-C15) + Diphosphate | cytoplasm | 2.7.7.41 | HJ81_RS09075 | -
isopentadecanoyl-CDPdiacylglycerol-serine O-phosphatidyltransferase | CDP-1,2-diisopentadecanoylglycerol (13-methyl-tetradecanoyl, iso-C15) + L-serine -> CMP + proton + Phosphatidylserine (13-methyl-tetradecanoyl, iso-C15) | cytoplasm | 2.7.8.8 | HJ81_RS19390 | -
isopentadecanoyl-phosphatidylserine decarboxylase | proton + Phosphatidylserine (13-methyl-tetradecanoyl, iso-C15) -> Carbon dioxide + Phosphatidylethanolamine (13-methyl-tetradecanoyl, iso-C15) | cytoplasm | 4.1.1.65 | HJ81_RS19385 | -
isohexadecanoyl-1-acylglycerol-3-phosphate O-acyltransferase | 1-isohexadecanoyl-sn-glycerol 3-phosphate (14-methyl-pentadecanoyl, iso-C16) + fa6coa,Iso-C16:0 CoA Isohexadecanoyl-CoA -> Coenzyme A + proton + 1,2-diisohexadecanoyl-sn-glycerol 3-phosphate (14-methyl-pentadecanoyl, iso-C16) | cytoplasm | 2.3.1.51 | HJ81_RS08165 or HJ81_RS18365 or HJ81_RS12620 or HJ81_RS21410 or HJ81_RS21415 | -
isohexadecanoyl-phosphatidate cytidylyltransferase | CTP + proton + 1,2-diisohexadecanoyl-sn-glycerol 3-phosphate (14-methyl-pentadecanoyl, iso-C16) -> CDP-1,2-diisohexadecanoylglycerol (14-methyl-pentadecanoyl, iso-C16) + Diphosphate | cytoplasm | 2.7.7.41 | HJ81_RS09075 | -
isohexadecanoyl-CDPdiacylglycerol-serine O-phosphatidyltransferase | CDP-1,2-diisohexadecanoylglycerol (14-methyl-pentadecanoyl, iso-C16) + L-serine -> CMP + proton + Phosphatidylserine (14-methyl-pentadecanoyl, iso-C16) | cytoplasm | 2.7.8.8 | HJ81_RS19390 | -
isohexadecanoyl-phosphatidylserine decarboxylase | proton + Phosphatidylserine (14-methyl-pentadecanoyl, iso-C16) -> Carbon dioxide + Phosphatidylethanolamine (14-methyl-pentadecanoyl, iso-C16) | cytoplasm | 4.1.1.65 | HJ81_RS19385 | -
anteisopentadecanoyl-1-acylglycerol-3-phosphate O-acyltransferase | 1-anteisopentadecanoyl-sn-glycerol 3-phosphate (12-methyl-tetradecanoyl, anteiso-C15) + fa4coa,Anteiso-C15:0 CoA Anteisopentadecanoyl-CoA -> Coenzyme A + proton + 1,2-dianteisopentadecanoyl-sn-glycerol 3-phosphate (12-methyl-tetradecanoyl, anteiso-C15) | cytoplasm | 2.3.1.51 | HJ81_RS21410 or HJ81_RS21415 or HJ81_RS12620 or HJ81_RS18365 or HJ81_RS08165 | -
anteisopentadecanoyl-phosphatidate cytidylyltransferase | CTP + proton + 1,2-dianteisopentadecanoyl-sn-glycerol 3-phosphate (12-methyl-tetradecanoyl, anteiso-C15) -> CDP-1,2-dianteisopentadecanoylglycerol (12-methyl-tetradecanoyl, anteiso-C15) + Diphosphate | cytoplasm | 2.7.7.41 | HJ81_RS09075 | -
anteisopentadecanoyl-CDPdiacylglycerol-serine O-phosphatidyltransferase | CDP-1,2-dianteisopentadecanoylglycerol (12-methyl-tetradecanoyl, anteiso-C15) + L-serine -> CMP + proton + Phosphatidylserine (12-methyl-tetradecanoyl, anteiso-C15) | cytoplasm | 2.7.8.8 | HJ81_RS19390 | -
anteisopentadecanoyl-phosphatidylserine decarboxylase | proton + Phosphatidylserine (12-methyl-tetradecanoyl, anteiso-C15) -> Carbon dioxide + Phosphatidylethanolamine (12-methyl-tetradecanoyl, anteiso-C15) | cytoplasm | 4.1.1.65 | HJ81_RS19385 | -
CDP-diacylglycerol synthetase (n-C12:0) | CTP + proton + 1,2-didodecanoyl-sn-glycerol 3-phosphate -> CDP-1,2-didodecanoylglycerol + Diphosphate | cytoplasm | 2.7.7.41 | HJ81_RS09075 | -
Phosphatidylserine syntase (n-C12:0) | CDP-1,2-didodecanoylglycerol + L-serine -> CMP + proton + phosphatidylserine (didodecanoyl, n-C12:0) | cytoplasm | 2.7.8.8 | HJ81_RS19390 | -
Phosphatidylserine decarboxylase (n-C12:0) | proton + phosphatidylserine (didodecanoyl, n-C12:0) -> Carbon dioxide + phosphatidylethanolamine (didodecanoyl, n-C12:0) | cytoplasm | 4.1.1.65 | HJ81_RS19385 | -
1-tetradecanoyl-sn-glycerol 3-phosphate O-acyltransferase (n-C14:0) | 1-tetradecanoyl-sn-glycerol 3-phosphate + Myristoyl-ACP (n-C14:0ACP) -> acyl carrier protein + 1,2-ditetradecanoyl-sn-glycerol 3-phosphate | cytoplasm | 2.3.1.51 | HJ81_RS08165 or HJ81_RS12620 or HJ81_RS18365 or HJ81_RS21415 or HJ81_RS21410 | -
1-tetradec-7-enoyl-sn-glycerol 3-phosphate O-acyltransferase (n-C14:1) | 1-tetradec-7-enoyl-sn-glycerol 3-phosphate + cis-tetradec-7-enoyl-[acyl-carrier protein] (n-C14:1) -> acyl carrier protein + 1,2-ditetradec-7-enoyl-sn-glycerol 3-phosphate | cytoplasm | 2.3.1.51 | HJ81_RS08165 or HJ81_RS12620 or HJ81_RS18365 or HJ81_RS21415 or HJ81_RS21410 | -
CDP-diacylglycerol synthetase (n-C14:1) | CTP + proton + 1,2-ditetradec-7-enoyl-sn-glycerol 3-phosphate -> CDP-1,2-ditetradec-7-enoylglycerol + Diphosphate | cytoplasm | 2.7.7.41 | HJ81_RS09075 | -
Phosphatidylserine syntase (n-C14:1) | CDP-1,2-ditetradec-7-enoylglycerol + L-serine -> CMP + proton + phosphatidylserine (ditetradec-7-enoyl, n-C14:1) | cytoplasm | 2.7.8.8 | HJ81_RS19390 | -
Phosphatidylserine decarboxylase (n-C14:1) | proton + phosphatidylserine (ditetradec-7-enoyl, n-C14:1) -> Carbon dioxide + phosphatidylethanolamine (ditetradec-7-enoyl, n-C14:1) | cytoplasm | 4.1.1.65 | HJ81_RS19385 | -
1-hexadecanoyl-sn-glycerol 3-phosphate O-acyltransferase (n-C16:0) | 1-hexadecanoyl-sn-glycerol 3-phosphate + Palmitoyl-ACP (n-C16:0ACP) -> acyl carrier protein + 1,2-dihexadecanoyl-sn-glycerol 3-phosphate | cytoplasm | 2.3.1.51 | HJ81_RS21415 or HJ81_RS21410 or HJ81_RS12620 or HJ81_RS18365 or HJ81_RS08165 | -
1-hexadec-7-enoyl-sn-glycerol 3-phosphate O-acyltransferase (n-C16:1) | 1-hexadec-9-enoyl-sn-glycerol 3-phosphate + cis-hexadec-9-enoyl-[acyl-carrier protein] (n-C16:1) -> acyl carrier protein + 1,2-dihexadec-9-enoyl-sn-glycerol 3-phosphate | cytoplasm | 2.3.1.51 | HJ81_RS12620 or HJ81_RS18365 or HJ81_RS08165 or HJ81_RS21415 or HJ81_RS21410 | -
CDP-diacylglycerol synthetase (n-C16:1) | CTP + proton + 1,2-dihexadec-9-enoyl-sn-glycerol 3-phosphate -> CDP-1,2-dihexadec-9-enoylglycerol + Diphosphate | cytoplasm | 2.7.7.41 | HJ81_RS09075 | -
Phosphatidylserine syntase (n-C16:1) | CDP-1,2-dihexadec-9-enoylglycerol + L-serine -> CMP + proton + phosphatidylserine (dihexadec-9-enoyl, n-C16:1) | cytoplasm | 2.7.8.8 | HJ81_RS19390 | -
Phosphatidylserine decarboxylase (n-C16:1) | proton + phosphatidylserine (dihexadec-9-enoyl, n-C16:1) -> Carbon dioxide + phosphatidylethanolamine (dihexadec-9enoyl, n-C16:1) | cytoplasm | 4.1.1.65 | HJ81_RS19385 | -
1-octadecanoyl-sn-glycerol 3-phosphate O-acyltransferase (n-C18:0) | 1-octadecanoyl-sn-glycerol 3-phosphate + Octadecanoyl-ACP (n-C18:0ACP) -> acyl carrier protein + 1,2-dioctadecanoyl-sn-glycerol 3-phosphate | cytoplasm | 2.3.1.51 | HJ81_RS08165 or HJ81_RS18365 or HJ81_RS12620 or HJ81_RS21415 or HJ81_RS21410 | -
1-octadec-7-enoyl-sn-glycerol 3-phosphate O-acyltransferase (n-C18:1) | 1-octadec-11-enoyl-sn-glycerol 3-phosphate + cis-octadec-11-enoyl-[acyl-carrier protein] (n-C18:1) -> acyl carrier protein + 1,2-dioctadec-11-enoyl-sn-glycerol 3-phosphate | cytoplasm | 2.3.1.51 | HJ81_RS21410 or HJ81_RS21415 or HJ81_RS08165 or HJ81_RS12620 or HJ81_RS18365 | -
CDP-diacylglycerol synthetase (n-C18:1) | CTP + proton + 1,2-dioctadec-11-enoyl-sn-glycerol 3-phosphate -> CDP-1,2-dioctadec-11-enoylglycerol + Diphosphate | cytoplasm | 2.7.7.41 | HJ81_RS09075 | -
Phosphatidylserine syntase (n-C18:1) | CDP-1,2-dioctadec-11-enoylglycerol + L-serine -> CMP + proton + phosphatidylserine (dioctadec-11-enoyl, n-C18:1) | cytoplasm | 2.7.8.8 | HJ81_RS19390 | -
Phosphatidylserine decarboxylase (n-C18:1) | proton + phosphatidylserine (dioctadec-11-enoyl, n-C18:1) -> Carbon dioxide + phosphatidylethanolamine (dioctadec-11-enoyl, n-C18:1) | cytoplasm | 4.1.1.65 | HJ81_RS19385 | -
6-carboxyhexanoate-CoA ligase | ATP + Coenzyme A + Pimelate -> AMP + Pimeloyl-CoA + Diphosphate | cytoplasm | 6.2.1.14 | - | -
diacylglycerol kinase (n-C18:0) | 1,2-Diacyl-sn-glycerol (dioctadecanoyl, n-C18:0) + ATP -> ADP + proton + 1,2-dioctadecanoyl-sn-glycerol 3-phosphate | cytoplasm | 2.7.1.107 | - | -
Glycerophosphodiester Phosphodiesterase (Glycerophosphocholine) | sn-Glycero-3-phosphocholine + Water -> Choline + Glycerol 3-phosphate + proton | cytoplasm | 3.1.4.2, 3.1.4.46 | HJ81_RS19710 or HJ81_RS21630 | -
Lysophospholipase L1 (2-acylglycerophosphotidate, n-C12:0) | 1-acyl-sn-glycerol 3-phosphate(2-) + Water -> laurate + Glycerol 3-phosphate + proton | cytoplasm | 3.1.1.5 | HJ81_RS01960 or HJ81_RS09200 or HJ81_RS02445 | -
Lysophospholipase L1 (2-acylglycerophosphotidate, n-C14:0) | 1-tetradecanoyl-sn-glycerol 3-phosphate + Water -> Glycerol 3-phosphate + proton + tetradecanoate (n-C14:0) | cytoplasm | 3.1.1.5 | HJ81_RS01960 or HJ81_RS02445 or HJ81_RS09200 | -
Lysophospholipase L1 (2-acylglycerophosphotidate, n-C14:1) | 1-tetradec-7-enoyl-sn-glycerol 3-phosphate + Water -> Glycerol 3-phosphate + proton + tetradecenoate (n-C14:1) | cytoplasm | 3.1.1.5 | HJ81_RS01960 or HJ81_RS09200 or HJ81_RS02445 | -
Lysophospholipase L1 (2-acylglycerophosphotidate, n-C16:0) | 1-hexadecanoyl-sn-glycerol 3-phosphate + Water -> Glycerol 3-phosphate + proton + Hexadecanoate (n-C16:0) | cytoplasm | 3.1.1.5 | HJ81_RS01960 or HJ81_RS09200 or HJ81_RS02445 | -
Lysophospholipase L1 (2-acylglycerophosphotidate, n-C16:1) | 1-hexadec-9-enoyl-sn-glycerol 3-phosphate + Water -> Glycerol 3-phosphate + proton + Hexadecenoate (n-C16:1) | cytoplasm | 3.1.1.5 | HJ81_RS01960 or HJ81_RS09200 or HJ81_RS02445 | -
Lysophospholipase L1 (2-acylglycerophosphotidate, n-C18:0) | 1-octadecanoyl-sn-glycerol 3-phosphate + Water -> Glycerol 3-phosphate + proton + octadecanoate (n-C18:0) | cytoplasm | 3.1.1.5 | HJ81_RS09200 or HJ81_RS02445 or HJ81_RS01960 | -
Lysophospholipase L1 (2-acylglycerophosphotidate, n-C18:1) | 1-octadec-11-enoyl-sn-glycerol 3-phosphate + Water -> Glycerol 3-phosphate + proton + octadecenoate (n-C18:1) | cytoplasm | 3.1.1.5 | HJ81_RS01960 or HJ81_RS09200 or HJ81_RS02445 | -
Lysophospholipase L1 (2-acylglycerophosphoethanolamine, n-C12:0) | 1-Acyl-sn-glycero-3-phosphoethanolamine (n-C12:0) + Water -> laurate + sn-Glycero-3-phosphoethanolamine + proton | cytoplasm | 3.1.1.5 | HJ81_RS01960 or HJ81_RS02445 or HJ81_RS09200 | -
Glycerophosphodiester phosphodiesterase (Glycerophosphoethanolamine) | sn-Glycero-3-phosphoethanolamine + Water -> Ethanolamine + Glycerol 3-phosphate + proton | cytoplasm | 3.1.4.46 | HJ81_RS21630 or HJ81_RS19710 | -
Lysophospholipase L1 (2-acylglycerophosphoethanolamine, n-C14:0) | 1-Acyl-sn-glycero-3-phosphoethanolamine (n-C14:0) + Water -> sn-Glycero-3-phosphoethanolamine + proton + tetradecanoate (n-C14:0) | cytoplasm | 3.1.1.5 | HJ81_RS01960 or HJ81_RS02445 or HJ81_RS09200 | -
Lysophospholipase L1 (2-acylglycerophosphoethanolamine, n-C14:1) | 1-Acyl-sn-glycero-3-phosphoethanolamine (n-C14:1) + Water -> sn-Glycero-3-phosphoethanolamine + proton + tetradecenoate (n-C14:1) | cytoplasm | 3.1.1.5 | HJ81_RS01960 or HJ81_RS02445 or HJ81_RS09200 | -
Lysophospholipase L1 (2-acylglycerophosphoethanolamine, n-C16:0) | 1-Acyl-sn-glycero-3-phosphoethanolamine (n-C16:0) + Water -> sn-Glycero-3-phosphoethanolamine + proton + Hexadecanoate (n-C16:0) | cytoplasm | 3.1.1.5 | HJ81_RS09200 or HJ81_RS02445 or HJ81_RS01960 | -
Lysophospholipase L1 (2-acylglycerophosphoethanolamine, n-C16:1) | 1-Acyl-sn-glycero-3-phosphoethanolamine (n-C16:1) + Water -> sn-Glycero-3-phosphoethanolamine + proton + Hexadecenoate (n-C16:1) | cytoplasm | 3.1.1.5 | HJ81_RS01960 or HJ81_RS02445 or HJ81_RS09200 | -
Lysophospholipase L1 (2-acylglycerophosphoethanolamine, n-C18:0) | 1-Acyl-sn-glycero-3-phosphoethanolamine (n-C18:0) + Water -> sn-Glycero-3-phosphoethanolamine + proton + octadecanoate (n-C18:0) | cytoplasm | 3.1.1.5 | HJ81_RS01960 or HJ81_RS02445 or HJ81_RS09200 | -
Lysophospholipase L1 (2-acylglycerophosphoethanolamine, n-C18:1) | 1-Acyl-sn-glycero-3-phosphoethanolamine (n-C18:1) + Water -> sn-Glycero-3-phosphoethanolamine + proton + octadecenoate (n-C18:1) | cytoplasm | 3.1.1.5 | HJ81_RS02445 or HJ81_RS09200 or HJ81_RS01960 | -
Lysophospholipase L1 (2-acylglycerophosphoglycerol, n-C12:0) | 1-Acyl-sn-glycero-3-phosphoglycerol (n-C12:0) + Water -> laurate + Glycerophosphoglycerol + proton | cytoplasm | 3.1.1.5 | HJ81_RS01960 or HJ81_RS09200 or HJ81_RS02445 | -
Glycerophosphodiester phosphodiesterase (Glycerophosphoglycerol) | Glycerophosphoglycerol + Water -> Glycerol 3-phosphate + Glycerol + proton | cytoplasm | 3.1.4.46 | HJ81_RS19710 or HJ81_RS21630 | -
Lysophospholipase L1 (2-acylglycerophosphoglycerol, n-C14:0) | 1-Acyl-sn-glycero-3-phosphoglycerol (n-C14:0) + Water -> Glycerophosphoglycerol + proton + tetradecanoate (n-C14:0) | cytoplasm | 3.1.1.5 | HJ81_RS02445 or HJ81_RS09200 or HJ81_RS01960 | -
Lysophospholipase L1 (2-acylglycerophosphoglycerol, n-C14:1) | 1-Acyl-sn-glycero-3-phosphoglycerol (n-C14:1) + Water -> Glycerophosphoglycerol + proton + tetradecenoate (n-C14:1) | cytoplasm | 3.1.1.5 | HJ81_RS01960 or HJ81_RS09200 or HJ81_RS02445 | -
Lysophospholipase L1 (2-acylglycerophosphoglycerol, n-C16:0) | 1-Acyl-sn-glycero-3-phosphoglycerol (n-C16:0) + Water -> Glycerophosphoglycerol + proton + Hexadecanoate (n-C16:0) | cytoplasm | 3.1.1.5 | HJ81_RS01960 or HJ81_RS02445 or HJ81_RS09200 | -
Lysophospholipase L1 (2-acylglycerophosphoglycerol, n-C16:1) | 1-Acyl-sn-glycero-3-phosphoglycerol (n-C16:1) + Water -> Glycerophosphoglycerol + proton + Hexadecenoate (n-C16:1) | cytoplasm | 3.1.1.5 | HJ81_RS02445 or HJ81_RS09200 or HJ81_RS01960 | -
Lysophospholipase L1 (2-acylglycerophosphoglycerol, n-C18:0) | 1-Acyl-sn-glycero-3-phosphoglycerol (n-C18:0) + Water -> Glycerophosphoglycerol + proton + octadecanoate (n-C18:0) | cytoplasm | 3.1.1.5 | HJ81_RS02445 or HJ81_RS09200 or HJ81_RS01960 | -
Lysophospholipase L1 (2-acylglycerophosphoglycerol, n-C18:1) | 1-Acyl-sn-glycero-3-phosphoglycerol (n-C18:1) + Water -> Glycerophosphoglycerol + proton + octadecenoate (n-C18:1) | cytoplasm | 3.1.1.5 | HJ81_RS01960 or HJ81_RS09200 or HJ81_RS02445 | -
Lysophospholipase L2 (2-acylglycerophosphotidate, n-C12:0) | 2-dodecanoyl-sn-glycerol 3-phosphate + Water -> laurate + Glycerol 3-phosphate + 2 proton | cytoplasm | 3.1.1.5 | HJ81_RS02445 or HJ81_RS09200 or HJ81_RS01960 | -
Lysophospholipase L2 (2-acylglycerophosphotidate, n-C14:0) | 2-tetradecanoyl-sn-glycerol 3-phosphate + Water -> Glycerol 3-phosphate + 2 proton + tetradecanoate (n-C14:0) | cytoplasm | 3.1.1.5 | HJ81_RS09200 or HJ81_RS02445 or HJ81_RS01960 | -
Lysophospholipase L2 (2-acylglycerophosphotidate, n-C14:1) | 2-tetradec-7-enoyl-sn-glycerol 3-phosphate + Water -> Glycerol 3-phosphate + 2 proton + tetradecenoate (n-C14:1) | cytoplasm | 3.1.1.5 | HJ81_RS01960 or HJ81_RS02445 or HJ81_RS09200 | -
Lysophospholipase L2 (2-acylglycerophosphotidate, n-C16:0) | 2-hexadecanoyl-sn-glycerol 3-phosphate + Water -> Glycerol 3-phosphate + 2 proton + Hexadecanoate (n-C16:0) | cytoplasm | 3.1.1.5 | HJ81_RS01960 or HJ81_RS02445 or HJ81_RS09200 | -
Lysophospholipase L2 (2-acylglycerophosphotidate, n-C16:1) | 2-hexadec-9-enoyl-sn-glycerol 3-phosphate + Water -> Glycerol 3-phosphate + 2 proton + Hexadecenoate (n-C16:1) | cytoplasm | 3.1.1.5 | HJ81_RS09200 or HJ81_RS02445 or HJ81_RS01960 | -
Lysophospholipase L2 (2-acylglycerophosphotidate, n-C18:0) | 2-octadecanoyl-sn-glycerol 3-phosphate + Water -> Glycerol 3-phosphate + 2 proton + octadecanoate (n-C18:0) | cytoplasm | 3.1.1.5 | HJ81_RS02445 or HJ81_RS09200 or HJ81_RS01960 | -
Lysophospholipase L2 (2-acylglycerophosphotidate, n-C18:1) | 2-octadec-11-enoyl-sn-glycerol 3-phosphate + Water -> Glycerol 3-phosphate + 2 proton + octadecenoate (n-C18:1) | cytoplasm | 3.1.1.5 | HJ81_RS09200 or HJ81_RS02445 or HJ81_RS01960 | -
Lysophospholipase L2 (2-acylglycerophosphoethanolamine, n-C12:0) | 2-Acyl-sn-glycero-3-phosphoethanolamine (n-C12:0) + Water -> laurate + sn-Glycero-3-phosphoethanolamine + proton | cytoplasm | 3.1.1.5 | HJ81_RS09200 or HJ81_RS02445 or HJ81_RS01960 | -
Lysophospholipase L2 (2-acylglycerophosphoethanolamine, n-C14:0) | 2-Acyl-sn-glycero-3-phosphoethanolamine (n-C14:0) + Water -> sn-Glycero-3-phosphoethanolamine + proton + tetradecanoate (n-C14:0) | cytoplasm | 3.1.1.5 | HJ81_RS02445 or HJ81_RS09200 or HJ81_RS01960 | -
Lysophospholipase L2 (2-acylglycerophosphoethanolamine, n-C14:1) | 2-Acyl-sn-glycero-3-phosphoethanolamine (n-C14:1) + Water -> sn-Glycero-3-phosphoethanolamine + proton + tetradecenoate (n-C14:1) | cytoplasm | 3.1.1.5 | HJ81_RS01960 or HJ81_RS02445 or HJ81_RS09200 | -
Lysophospholipase L2 (2-acylglycerophosphoethanolamine, n-C16:0) | 2-Acyl-sn-glycero-3-phosphoethanolamine (n-C16:0) + Water -> sn-Glycero-3-phosphoethanolamine + proton + Hexadecanoate (n-C16:0) | cytoplasm | 3.1.1.5 | HJ81_RS01960 or HJ81_RS02445 or HJ81_RS09200 | -
Lysophospholipase L2 (2-acylglycerophosphoethanolamine, n-C16:1) | 2-Acyl-sn-glycero-3-phosphoethanolamine (n-C16:1) + Water -> sn-Glycero-3-phosphoethanolamine + proton + Hexadecenoate (n-C16:1) | cytoplasm | 3.1.1.5 | HJ81_RS01960 or HJ81_RS02445 or HJ81_RS09200 | -
Lysophospholipase L2 (2-acylglycerophosphoethanolamine, n-C18:0) | 2-Acyl-sn-glycero-3-phosphoethanolamine (n-C18:0) + Water -> sn-Glycero-3-phosphoethanolamine + proton + octadecanoate (n-C18:0) | cytoplasm | 3.1.1.5 | HJ81_RS09200 or HJ81_RS02445 or HJ81_RS01960 | -
Lysophospholipase L2 (2-acylglycerophosphoethanolamine, n-C18:1) | 2-Acyl-sn-glycero-3-phosphoethanolamine (n-C18:1) + Water -> sn-Glycero-3-phosphoethanolamine + proton + octadecenoate (n-C18:1) | cytoplasm | 3.1.1.5 | HJ81_RS02445 or HJ81_RS09200 or HJ81_RS01960 | -
Lysophospholipase L2 (2-acylglycerophosphoglycerol, n-C12:0) | 2-Acyl-sn-glycero-3-phosphoglycerol (n-C12:0) + Water -> laurate + Glycerophosphoglycerol + proton | cytoplasm | 3.1.1.5 | HJ81_RS01960 or HJ81_RS09200 or HJ81_RS02445 | -
Lysophospholipase L2 (2-acylglycerophosphoglycerol, n-C14:0) | 2-Acyl-sn-glycero-3-phosphoglycerol (n-C14:0) + Water -> Glycerophosphoglycerol + proton + tetradecanoate (n-C14:0) | cytoplasm | 3.1.1.5 | HJ81_RS01960 or HJ81_RS09200 or HJ81_RS02445 | -
Lysophospholipase L2 (2-acylglycerophosphoglycerol, n-C14:1) | 2-Acyl-sn-glycero-3-phosphoglycerol (n-C14:1) + Water -> Glycerophosphoglycerol + proton + tetradecenoate (n-C14:1) | cytoplasm | 3.1.1.5 | HJ81_RS09200 or HJ81_RS02445 or HJ81_RS01960 | -
Lysophospholipase L2 (2-acylglycerophosphoglycerol, n-C16:0) | 2-Acyl-sn-glycero-3-phosphoglycerol (n-C16:0) + Water -> Glycerophosphoglycerol + proton + Hexadecanoate (n-C16:0) | cytoplasm | 3.1.1.5 | HJ81_RS01960 or HJ81_RS09200 or HJ81_RS02445 | -
Lysophospholipase L2 (2-acylglycerophosphoglycerol, n-C16:1) | 2-Acyl-sn-glycero-3-phosphoglycerol (n-C16:1) + Water -> Glycerophosphoglycerol + proton + Hexadecenoate (n-C16:1) | cytoplasm | 3.1.1.5 | HJ81_RS02445 or HJ81_RS09200 or HJ81_RS01960 | -
Lysophospholipase L2 (2-acylglycerophosphoglycerol, n-C18:0) | 2-Acyl-sn-glycero-3-phosphoglycerol (n-C18:0) + Water -> Glycerophosphoglycerol + proton + octadecanoate (n-C18:0) | cytoplasm | 3.1.1.5 | HJ81_RS09200 or HJ81_RS02445 or HJ81_RS01960 | -
Lysophospholipase L2 (2-acylglycerophosphoglycerol, n-C18:1) | 2-Acyl-sn-glycero-3-phosphoglycerol (n-C18:1) + Water -> Glycerophosphoglycerol + proton + octadecenoate (n-C18:1) | cytoplasm | 3.1.1.5 | HJ81_RS01960 or HJ81_RS02445 or HJ81_RS09200 | -